AGORA2 Streptococcus pneumoniae GA49447: Peptide metabolism
Organism: Streptococcus pneumoniae GA49447
18 reactions and 2 genes.

reaction | equation | compartment | EC | gene rule | PMID
Hydrolysis of L-alanyl-L-aspartate | L-alanyl-L-aspartate + H2O <=> L-alanine + L-aspartate | cytosol | 3.4.11.23 | SPAR113_RS08930 or SPAR113_RS04735 | -
Hydrolysis of L-alanyl-L-glutamine | L-alanyl-L-glutamine + H2O <=> L-alanine + L-glutamine | cytosol | 3.4.11.23 | SPAR113_RS08930 or SPAR113_RS04735 | -
Hydrolysis of L-alanyl-L-glutamate | L-alanyl-L-glutamate + H2O <=> L-alanine + L-glutamate | cytosol | 3.4.11.23 | SPAR113_RS08930 or SPAR113_RS04735 | -
Hydrolysis of L-alanylglycine | L-alanylglycine + H2O <=> L-alanine + Glycine | cytosol | 3.4.11.23 | SPAR113_RS08930 or SPAR113_RS04735 | -
Hydrolysis of L-alanyl-L-histidine | L-alanyl-L-histidine + H2O <=> L-alanine + L-histidine | cytosol | 3.4.11.23 | SPAR113_RS08930 or SPAR113_RS04735 | -
Hydrolysis of L-alanyl-L-leucine | L-alanyl-L-leucine + H2O <=> L-alanine + L-leucine | cytosol | 3.4.11.23 | SPAR113_RS08930 or SPAR113_RS04735 | -
Hydrolysis of L-alanyl-L-threonine | L-alanyl-L-threonine + H2O <=> L-alanine + L-threonine | cytosol | 3.4.11.23 | SPAR113_RS08930 or SPAR113_RS04735 | -
Hydrolysis of L-methionyl-L-alanine | H2O + L-methionyl-L-alanine <=> L-alanine + L-methionine | cytosol | 3.4.11.23 | SPAR113_RS08930 or SPAR113_RS04735 | -
Hydrolysis of Glycyl-L-methionine | Glycyl-L-methionine + H2O <=> Glycine + L-methionine | cytosol | 3.4.11.23 | SPAR113_RS08930 or SPAR113_RS04735 | -
Hydrolysis of Glycyl-L-asparagine | Glycyl-L-asparagine + H2O <=> L-asparagine + Glycine | cytosol | 3.4.11.23 | SPAR113_RS08930 or SPAR113_RS04735 | -
Hydrolysis of Glycyl-L-aspartate | Glycyl-L-aspartate + H2O <=> L-aspartate + Glycine | cytosol | 3.4.11.23 | SPAR113_RS08930 or SPAR113_RS04735 | -
Hydrolysis of Glycyl-L-glutamine | Glycyl-L-glutamine + H2O <=> L-glutamine + Glycine | cytosol | 3.4.11.23 | SPAR113_RS08930 or SPAR113_RS04735 | -
Hydrolysis of Glycyl-L-glutamate | Glycyl-L-glutamate + H2O <=> L-glutamate + Glycine | cytosol | 3.4.11.23 | SPAR113_RS08930 or SPAR113_RS04735 | -
Hydrolysis of Glycylleucine | Glycylleucine + H2O <=> Glycine + L-leucine | cytosol | 3.4.11.2 | SPAR113_RS08930 or SPAR113_RS04735 | -
Hydrolysis of Glycylphenylalanine | Glycylphenylalanine + H2O <=> Glycine + L-phenylalanine | cytosol | 3.4.11.2 | SPAR113_RS08930 or SPAR113_RS04735 | -
Hydrolysis of Prolylglycine | Glycylproline + H2O <=> Glycine + L-proline | cytosol | 3.4.13.18 | SPAR113_RS08930 or SPAR113_RS04735 | -
Hydrolysis of Glycyl-L-tyrosine | Glycyl-L-tyrosine + H2O <=> Glycine + L-tyrosine | cytosol | 3.4.11.23 | SPAR113_RS08930 or SPAR113_RS04735 | -
Gly-Cys aminopeptidase | Gly-Cys + H2O => L-cysteine + Glycine | cytosol | - | SPAR113_RS08930 or SPAR113_RS04735 | -

Genes: SPAR113_RS08930, SPAR113_RS04735